Pyrimidine metabolism in Xenorhabdus bovienii (strain SS-2004)
Subsystem of Path2Models BMID000000141871, a genome-scale metabolic model of Xenorhabdus bovienii (strain SS-2004). It holds 78 reactions and 84 genes.
The model assigns no subsystems; reactions are grouped by the KEGG pathway of their KEGG reaction, so a group may be only a fragment of its pathway. Arrows are two-way because the pipeline did not curate directions.

- UDP + ADP <-> ATP + UMP(2-) in the intracellular. ATP:UMP phosphotransferase (EC 2.7.4.14, 2.7.4.22, 2.7.4.25, 2.7.4.4), encoded by XBJ1_0591 or XBJ1_0815 or MetaCyc_GHLH_586_MONOMER or MetaCyc_GHLH_815_MONOMER.
- uracil + 5-phosphoribosyl diphosphate <-> diphosphate(3-) + UMP(2-) in the intracellular. UMP:diphosphate phospho-alpha-D-ribosyltransferase (EC 2.4.2.9), encoded by XBJ1_2617 or MetaCyc_GHLH_2603_MONOMER.
- orotate + 5-phosphoribosyl diphosphate <-> diphosphate(3-) + orotidine 5'-phosphate(3-) in the intracellular. Orotidine-5'-phosphate:diphosphate phospho-alpha-D-ribosyl-transferase (EC 2.4.2.10), encoded by XBJ1_4365 or MetaCyc_GHLH_4364_MONOMER.
- H(+) + orotidine 5'-phosphate(3-) <-> CO(2) + UMP(2-) in the intracellular. orotidine-5'-phosphate carboxy-lyase (UMP-forming) (EC 4.1.1.23), encoded by XBJ1_2299 or MetaCyc_GHLH_2285_MONOMER.
- H(+) + ADP + UMP(2-) <-> uridine + ATP in the intracellular. ATP:uridine 5'-phosphotransferase (EC 2.7.1.48), encoded by XBJ1_0933 or MetaCyc_GHLH_933_MONOMER.
- 2 H(+) + UDP + UMP(2-) <-> UTP (3-) + uridine in the intracellular. UTP:uridine 5'-phosphotransferase (EC 2.7.1.48), encoded by XBJ1_0933.
- H(+) + uridine + GTP <-> H(+) + GDP(2-) + UMP(2-) in the intracellular. GTP:uridine 5'-phosphotransferase (EC 2.7.1.48), encoded by XBJ1_0933 or MetaCyc_GHLH_933_MONOMER.
- H(+) + cytidine + GTP <-> H(+) + GDP(2-) + CMP in the intracellular. GTP:cytidine 5'-phosphotransferase (EC 2.7.1.-, 2.7.1.48), encoded by XBJ1_0933.
- 2 H(+) + UMP(2-) + IDP <-> uridine + ITP(3-) in the intracellular. ITP:uridine 5'-phosphotransferase (EC 2.7.1.48), encoded by XBJ1_0933.
- 2 H(+) + CMP + IDP <-> cytidine + ITP(3-) in the intracellular. ITP:cytidine 5'-phosphotransferase (EC 2.7.1.48), encoded by XBJ1_0933.
- H(+) + CMP + ADP <-> ATP + cytidine in the intracellular. ATP:cytidine 5'-phosphotransferase (EC 2.7.1.-, 2.7.1.48, 2.7.1.76), encoded by XBJ1_0933.
- 2 H(+) + UDP + CMP <-> UTP (3-) + cytidine in the intracellular. UTP:cytidine 5'-phosphotransferase (EC 2.7.1.48), encoded by XBJ1_0933.
- H(+) + CMP + dADP <-> dATP + cytidine in the intracellular. dATP:cytidine 5'-phosphotransferase (EC 2.7.1.48), encoded by XBJ1_0933.
- 2 H(+) + CMP + dGDP <-> cytidine + dGTP(3-) in the intracellular. dGTP:cytidine 5'-phosphotransferase (EC 2.7.1.48), encoded by XBJ1_0933.
- 2 H(+) + dTDP + CMP <-> cytidine + dTTP(3-) in the intracellular. dTTP:cytidine 5'-phosphotransferase (EC 2.7.1.48), encoded by XBJ1_0933.
- 2 H(+) + CMP + dCDP <-> cytidine + dCTP(3-) in the intracellular. dCTP:cytidine 5'-phosphotransferase (EC 2.7.1.48), encoded by XBJ1_0933.
- 2 H(+) + CMP + dUDP <-> cytidine + dUTP(3-) in the intracellular. dUTP:cytidine 5'-phosphotransferase (EC 2.7.1.48), encoded by XBJ1_0933.
- H2O + CMP <-> cytidine + phosphate in the intracellular. Cytidine-5'-monophosphate phosphohydrolase (EC 3.1.3.1, 3.1.3.2, 3.1.3.5), encoded by XBJ1_1598 or XBJ1_2930 or XBJ1_3584.
- H(+) + H2O + cytidine <-> NH4(+) + uridine in the intracellular. Cytidine aminohydrolase (EC 3.5.4.5), encoded by XBJ1_0939 or MetaCyc_GHLH_939_MONOMER.
- H(+) + H2O + CTP(3-) <-> UTP (3-) + NH4(+) in the intracellular. CTP aminohydrolase (EC 3.5.4.13), encoded by XBJ1_0932.
- 2 H(+) + CTP(3-) + ADP + phosphate <-> UTP (3-) + NH4(+) + ATP in the intracellular. UTP:ammonia ligase (ADP-forming) (EC 6.3.4.2), encoded by XBJ1_3652.
- H(+) + H2O + dCTP(3-) <-> NH4(+) + dUTP(3-) in the intracellular. dCTP aminohydrolase (EC 3.5.4.13, 3.5.4.14), encoded by XBJ1_0932 or MetaCyc_GHLH_932_MONOMER.
- 2 H(+) + dUDP + UMP(2-) <-> uridine + dUTP(3-) in the intracellular. dUTP:uridine 5'-phosphotransferase (EC 2.7.1.48), encoded by XBJ1_0933.
- H2O + dUTP(3-) <-> H(+) + diphosphate(3-) + dUMP in the intracellular. dUTP nucleotidohydrolase (EC 3.6.1.19, 3.6.1.23), encoded by XBJ1_4363 or XBJ1_3345 or MetaCyc_GHLH_4362_MONOMER.
- dUDP + ADP <-> dUMP + ATP in the intracellular. ATP:dUMP phosphotransferase (EC 2.7.4.14, 2.7.4.22, 2.7.4.25, 2.7.4.4, 2.7.4.9, 2.7.4.-), encoded by XBJ1_2852.
- H(+) + dUMP + ADP <-> ATP + 2'-deoxyuridine in the intracellular. ATP:deoxyuridine 5'-phosphotransferase (EC 2.7.1.21, 2.7.1.76), encoded by XBJ1_2431 or MetaCyc_GHLH_2417_MONOMER.
- H(+) + H2O + 2'-deoxycytidine <-> NH4(+) + 2'-deoxyuridine in the intracellular. Deoxycytidine aminohydrolase (EC 3.5.4.14, 3.5.4.5), encoded by XBJ1_0939 or MetaCyc_GHLH_939_MONOMER.
- 2'-deoxyuridine + phosphate <-> uracil + 2-deoxy-alpha-D-ribose 1-phosphate(2-) in the intracellular. deoxyuridine:orthophosphate 2-deoxy-D-ribosyltransferase (EC 2.4.2.1, 2.4.2.2, 2.4.2.23, 2.4.2.4), encoded by XBJ1_3539 or XBJ1_3541 or MetaCyc_GHLH_3537_MONOMER.
- thymidine + phosphate <-> thymine + 2-deoxy-alpha-D-ribose 1-phosphate(2-) in the intracellular. thymidine:phosphate deoxy-alpha-D-ribosyltransferase (EC 2.4.2.2, 2.4.2.4), encoded by XBJ1_3541 or MetaCyc_GHLH_3537_MONOMER.
- uridine + phosphate <-> uracil + alpha-D-ribose 1-phosphate(2-) in the intracellular. Uridine:phosphate alpha-D-ribosyltransferase (EC 2.4.2.2, 2.4.2.3), encoded by XBJ1_0502 or MetaCyc_GHLH_498_MONOMER.
- H(+) + (Z)-3-ureidoacrylate peracid + flavin mononucleotide <-> uracil + FMNH2 + dioxygen in the intracellular. uracil,FMNH2:oxygen oxidoreductase (uracil hydroxylating, ring-opening) (EC 1.14.99.46), encoded by XBJ1_1586.
- H2O + pseudouridine 5'-phosphate(2-) <-> uracil + D-ribose 5-phosphate in the intracellular. uracil hydro-lyase (adding D-ribose 5-phosphate;pseudouridine-5'-phosphate-forming) (EC 3.2.-.-, 4.2.1.70), encoded by XBJ1_2250 or MetaCyc_GHLH_369_MONOMER or MetaCyc_GHLH_1782_MONOMER or MetaCyc_GHLH_2852_MONOMER or MetaCyc_GHLH_2881_MONOMER or MetaCyc_GHLH_2949_MONOMER or MetaCyc_GHLH_3255_MONOMER.
- H(+) + H2O + cytosine <-> NH4(+) + uracil in the intracellular. Cytosine aminohydrolase (EC 3.5.4.1), no gene assigned.
- (6R)-5,10-methylenetetrahydrofolate + dUMP <-> dTMP + dihydrofolate(2-) in the intracellular. 5,10-Methylenetetrahydrofolate:dUMP C-methyltransferase (EC 2.1.1.45), encoded by XBJ1_3691 or MetaCyc_GHLH_3689_MONOMER.
- dTDP + ADP <-> dTMP + ATP in the intracellular. ATP:dTMP phosphotransferase (EC 2.7.4.12, 2.7.4.9), encoded by XBJ1_2852 or MetaCyc_GHLH_2838_MONOMER.
- H2O + dTMP <-> thymidine + phosphate in the intracellular. Thymidylate 5'-phosphohydrolase (EC 3.1.3.35, 3.1.3.5), encoded by XBJ1_1598 or XBJ1_2930 or XBJ1_3584.
- H(+) + dTMP + ADP <-> ATP + thymidine in the intracellular. ATP:thymidine 5'-phosphotransferase (EC 2.7.1.21), encoded by XBJ1_2431 or MetaCyc_GHLH_2417_MONOMER.
- diphosphate(3-) + A 3'-phosphopolynucleotide <-> UTP (3-) + A 3'-phosphopolynucleotide in the intracellular. UTP:RNA uridylyltransferase (EC 2.7.7.48, 2.7.7.52, 2.7.7.6), encoded by XBJ1_0234 or XBJ1_4053 or XBJ1_4054 or XBJ1_4217.
- UDP + A 3'-phosphopolynucleotide <-> A 3'-phosphopolynucleotide + phosphate in the intracellular. polyribonucleotide:phosphate uridylyltransferase (EC 2.7.7.8), encoded by XBJ1_0372.
- A 3'-phosphopolynucleotide + CTP(3-) <-> diphosphate(3-) + A 3'-phosphopolynucleotide in the intracellular. CTP:RNA cytidylyltransferase (DNA-directed) (EC 2.7.7.48, 2.7.7.6), encoded by XBJ1_0234 or XBJ1_4053 or XBJ1_4054 or XBJ1_4217.
- CDP + A 3'-phosphopolynucleotide <-> A 3'-phosphopolynucleotide + phosphate in the intracellular. polyribonucleotide:phosphate cytidylyltransferase (EC 2.7.7.8), encoded by XBJ1_0372.
- diphosphate(3-) + DNA <-> dCTP(3-) + DNA in the intracellular. Deoxycytidine triphosphate:DNA deoxynucleotidyltransferase (DNA-directed) (EC 2.7.7.7), encoded by XBJ1_0002 or XBJ1_0445 or XBJ1_0604 or XBJ1_0654 or XBJ1_1611 or XBJ1_2558 or XBJ1_2851 or XBJ1_3075 or XBJ1_3208 or XBJ1_3552 or XBJ1_4096.
- 2 H(+) + dCDP + UMP(2-) <-> uridine + dCTP(3-) in the intracellular. dCTP:uridine 5'-phosphotransferase (EC 2.7.1.48), encoded by XBJ1_0933.
- H(+) + ATP + dCDP <-> dCTP(3-) + ADP in the intracellular. ATP:dCDP phosphotransferase (EC 2.7.4.6), encoded by XBJ1_3013 or MetaCyc_GHLH_2996_MONOMER.
- H(+) + dADP + UMP(2-) <-> dATP + uridine in the intracellular. dATP:uridine 5'-phosphotransferase (EC 2.7.1.48), encoded by XBJ1_0933.
- 2 H(+) + dGDP + UMP(2-) <-> uridine + dGTP(3-) in the intracellular. dGTP:uridine 5'-phosphotransferase (EC 2.7.1.48), encoded by XBJ1_0933.
- 2 H(+) + dTDP + UMP(2-) <-> uridine + dTTP(3-) in the intracellular. dTTP:uridine 5'-phosphotransferase (EC 2.7.1.48), encoded by XBJ1_0933.
- diphosphate(3-) + DNA <-> dTTP(3-) + DNA in the intracellular. deoxythymidine triphosphate:DNA deoxynucleotidyltransferase (DNA-directed) (EC 2.7.7.7), encoded by XBJ1_0002 or XBJ1_0445 or XBJ1_0604 or XBJ1_0654 or XBJ1_1611 or XBJ1_2558 or XBJ1_2851 or XBJ1_3075 or XBJ1_3208 or XBJ1_3552 or XBJ1_4096.
- H(+) + dTDP + ATP <-> dTTP(3-) + ADP in the intracellular. ATP:dTDP phosphotransferase (EC 2.7.4.6), encoded by XBJ1_3013 or MetaCyc_GHLH_2996_MONOMER.
- H2O + UMP(2-) <-> uridine + phosphate in the intracellular. Uridine 5'-monophosphate phosphohydrolase (EC 3.1.3.1, 3.1.3.2, 3.1.3.25, 3.1.3.31, 3.1.3.5, 3.1.4.16), encoded by XBJ1_1598 or XBJ1_2930 or XBJ1_3584.
- H(+) + diphosphate(3-) + UMP(2-) <-> UTP (3-) + H2O in the intracellular. Uridine triphosphate pyrophosphohydrolase (EC 3.1.3.31, 3.1.4.1, 3.6.1.19, 3.6.1.23, 3.6.1.8, 3.6.1.9), encoded by XBJ1_3653 or XBJ1_3345.
- H(+) + UDP + ATP <-> UTP (3-) + ADP in the intracellular. ATP:UDP phosphotransferase (EC 2.7.4.6), encoded by XBJ1_3013 or MetaCyc_GHLH_2996_MONOMER.
- 2 H(+) + CTP(3-) + ADP + L-glutamate + phosphate <-> UTP (3-) + H2O + ATP + L-glutamine zwitterion in the intracellular. UTP:L-glutamine amido-ligase (ADP-forming) (EC 6.3.4.2), encoded by XBJ1_3652 or MetaCyc_GHLH_3650_MONOMER.
- H2O + 2 ATP + L-glutamine zwitterion + bicarbonate <-> 2 H(+) + carbamoyl phosphate(2-) + 2 ADP + L-glutamate + phosphate in the intracellular. hydrogen-carbonate:L-glutamine amido-ligase (ADP-forming, carbamate-phosphorylating) (EC 6.3.5.5), encoded by XBJ1_1720 or XBJ1_1721 or MetaCyc_GHLH_1705_MONOMER or MetaCyc_GHLH_1706_MONOMER.
- H(+) + N-carbamoyl-L-aspartate(2-) + phosphate <-> carbamoyl phosphate(2-) + L-aspartate(1-) in the intracellular. carbamoyl-phosphate:L-aspartate carbamoyltransferase (EC 2.1.3.2), encoded by XBJ1_0393 or XBJ1_0400 or MetaCyc_GHLH_392_MONOMER or MetaCyc_GHLH_397_MONOMER or MetaCyc_GHLH_828_MONOMER.
- H(+) + H(+) + UDP + phosphate <-> UTP (3-) + H2O in the intracellular. UTP phosphohydrolase (EC 3.1.3.31, 3.1.3.8, 3.6.1.15, 3.6.1.28, 3.6.1.3, 3.6.1.39, 3.6.1.5, 3.6.1.6, 3.6.1.9, 3.6.3.44, 3.6.4.1, 3.6.4.12, 3.6.4.13, 3.6.4.2, 3.6.4.8, 3.6.4.9), no gene assigned.
- H2O + CTP(3-) <-> H(+) + diphosphate(3-) + CMP in the intracellular. CTP diphosphohydrolase (diphosphate-forming) (EC 3.6.1.-, 3.6.1.19, 3.6.1.8), encoded by XBJ1_3653.
- H(+) + ATP + dUDP <-> dUTP(3-) + ADP in the intracellular. ATP:dUDP phosphotransferase (EC 2.7.4.6), encoded by XBJ1_3013.
- H2O + UDP-D-glucose(2-) <-> 2 H(+) + UMP(2-) + alpha-D-glucose 1-phosphate(2-) in the intracellular. UDP-glucose glucophosphohydrolase (EC 3.6.1.45, 3.6.1.8, 3.6.1.9), encoded by XBJ1_3653.
- UDP + H2O <-> H(+) + UMP(2-) + phosphate in the intracellular. UDP phosphohydrolase (EC 3.1.3.31, 3.6.1.15, 3.6.1.22, 3.6.1.42, 3.6.1.5, 3.6.1.6, 3.6.1.9, 3.6.4.9), no gene assigned.
- orotate + succinate(2-) <-> (S)-dihydroorotate + fumarate(2-) in the intracellular. (S)-dihydroorotate:fumarate oxidoreductase (EC 1.3.98.1), encoded by XBJ1_0790 or MetaCyc_GHLH_790_MONOMER.
- H2O + (S)-dihydroorotate <-> H(+) + N-carbamoyl-L-aspartate(2-) in the intracellular. (S)-dihydroorotate amidohydrolase (EC 3.5.2.3), encoded by XBJ1_1900 or MetaCyc_GHLH_1884_MONOMER.
- orotate + a quinol <-> a quinone + (S)-dihydroorotate in the intracellular. (S)-dihydroorotate:quinone oxidoreductase (EC 1.3.5.2), encoded by XBJ1_0790.
- H(+) + NADH(2-) + orotate <-> (S)-dihydroorotate + NAD(+) in the intracellular. (S)-dihydroorotate:NAD+ oxidoreductase (EC 1.3.1.14, 1.3.3.2, 1.3.99.11), encoded by XBJ1_0790.
- H(+) + pseudouridine 5'-phosphate(2-) + ADP <-> ATP + pseudouridine in the intracellular. ATP:pseudouridine 5'-phosphotransferase (EC 2.7.1.83), encoded by XBJ1_0426.
- H2O + 2',3'-cyclic UMP <-> H(+) + 3'-UMP in the intracellular. 2',3'-Cyclic UMP 3'-nucleotidohydrolase (EC 3.1.4.16), encoded by XBJ1_1698.
- H2O + 2',3'-cyclic CMP <-> H(+) + 3'-CMP in the intracellular. 2',3'-Cyclic CMP 3'-nucleotidohydrolase (EC 3.1.4.16), encoded by XBJ1_1698.
- H(+) + 3-oxopropanoate + NADPH <-> NADP(+) + 3-hydroxypropanoate in the intracellular. 3-hydroxypropionate:NADP+ oxidoreductase (EC 1.1.1.-, 1.1.1.298), encoded by XBJ1_2327.
- H(+) + thioredoxin disulfide + NADPH <-> thioredoxin + NADP(+) in the intracellular. NADPH:oxidized-thioredoxin oxidoreductase (EC 1.6.4.5, 1.8.1.9), encoded by XBJ1_0892 or MetaCyc_GHLH_892_MONOMER.
- thioredoxin + UDP <-> thioredoxin disulfide + H2O + dUDP in the intracellular. 2'-Deoxyuridine 5'-diphosphate:oxidized-thioredoxin 2'-oxidoreductase (EC 1.17.4.1), encoded by XBJ1_0727 or XBJ1_0728 or MetaCyc_GHLH_724_MONOMER or MetaCyc_GHLH_725_MONOMER.
- thioredoxin + CDP <-> thioredoxin disulfide + H2O + dCDP in the intracellular. 2'-Deoxycytidine diphosphate:oxidized-thioredoxin 2'-oxidoreductase (EC 1.17.4.1), encoded by XBJ1_0727 or XBJ1_0728.
- dCDP + ADP <-> dCMP(2-) + ATP in the intracellular. ATP:dCMP phosphotransferase (EC 2.7.4.14, 2.7.4.25, 2.7.4.-), encoded by XBJ1_0815 or MetaCyc_GHLH_815_MONOMER.
- H2O + dCMP(2-) <-> 2'-deoxycytidine + phosphate in the intracellular. 2'-Deoxycytidine 5'-monophosphate phosphohydrolase (EC 3.1.3.-, 3.1.3.5), encoded by XBJ1_1598 or XBJ1_2930 or XBJ1_3584.
- H2O + dCDP <-> H(+) + dCMP(2-) + phosphate in the intracellular. dCDP nucleotidohydrolase (EC 3.6.1.12, 3.6.1.15, 3.6.1.19, 3.6.1.6, 3.6.1.9), encoded by XBJ1_0815.
- H(+) + CDP + ATP <-> CTP(3-) + ADP in the intracellular. ATP:CDP phosphotransferase (EC 2.7.4.3, 2.7.4.6), encoded by XBJ1_3013 or MetaCyc_GHLH_2996_MONOMER.
- H2O + CTP(3-) <-> H(+) + CDP + phosphate in the intracellular. CTP phosphohydrolase (EC 3.1.3.2, 3.1.3.8, 3.1.4.16, 3.1.4.37, 3.6.1.15, 3.6.1.28, 3.6.1.3, 3.6.1.5, 3.6.1.6, 3.6.1.9, 3.6.3.44, 3.6.4.1, 3.6.4.12, 3.6.4.13, 3.6.4.2, 3.6.4.8, 3.6.4.9), no gene assigned.
- CDP + ADP <-> ATP + CMP in the intracellular. ATP:CMP phosphotransferase (EC 2.7.4.14, 2.7.4.25, 2.7.4.3), encoded by XBJ1_0815 or MetaCyc_GHLH_815_MONOMER.
- H2O + CDP <-> H(+) + CMP + phosphate in the intracellular. CDP phosphohydrolase (EC 3.1.3.2, 3.1.3.31, 3.1.4.16, 3.1.4.37, 3.6.1.15, 3.6.1.5, 3.6.1.6, 3.6.1.9, 3.6.4.9), no gene assigned.

Genes: XBJ1_0727, XBJ1_0728, MetaCyc_GHLH_724_MONOMER, MetaCyc_GHLH_725_MONOMER, XBJ1_0591, XBJ1_0815, MetaCyc_GHLH_586_MONOMER, MetaCyc_GHLH_815_MONOMER, XBJ1_1720, XBJ1_1721, MetaCyc_GHLH_1705_MONOMER, MetaCyc_GHLH_1706_MONOMER, XBJ1_0393, XBJ1_0400, MetaCyc_GHLH_392_MONOMER, MetaCyc_GHLH_397_MONOMER, MetaCyc_GHLH_828_MONOMER, XBJ1_1900, MetaCyc_GHLH_1884_MONOMER, XBJ1_0790, MetaCyc_GHLH_790_MONOMER, XBJ1_4365, MetaCyc_GHLH_4364_MONOMER, XBJ1_0372, XBJ1_0234, XBJ1_4053, XBJ1_4054, XBJ1_4217, XBJ1_3013, MetaCyc_GHLH_2996_MONOMER, XBJ1_0932, XBJ1_3652, MetaCyc_GHLH_3650_MONOMER, XBJ1_2617, MetaCyc_GHLH_2603_MONOMER, XBJ1_0933, MetaCyc_GHLH_933_MONOMER, XBJ1_1598, XBJ1_2930, XBJ1_3584, XBJ1_0502, MetaCyc_GHLH_498_MONOMER, XBJ1_0939, MetaCyc_GHLH_939_MONOMER, XBJ1_0892, MetaCyc_GHLH_892_MONOMER, MetaCyc_GHLH_932_MONOMER, XBJ1_0002, XBJ1_0445, XBJ1_0604, XBJ1_0654, XBJ1_1611, XBJ1_2558, XBJ1_2851, XBJ1_3075, XBJ1_3208, XBJ1_3552, XBJ1_4096, XBJ1_4363, XBJ1_3345, MetaCyc_GHLH_4362_MONOMER, XBJ1_2852, XBJ1_2431, MetaCyc_GHLH_2417_MONOMER, XBJ1_3539, XBJ1_3541, MetaCyc_GHLH_3537_MONOMER, XBJ1_3691, MetaCyc_GHLH_3689_MONOMER, MetaCyc_GHLH_2838_MONOMER, XBJ1_0426, XBJ1_2299, MetaCyc_GHLH_2285_MONOMER, XBJ1_3653, XBJ1_1698, XBJ1_1586, XBJ1_2327, XBJ1_2250, MetaCyc_GHLH_369_MONOMER, MetaCyc_GHLH_1782_MONOMER, MetaCyc_GHLH_2852_MONOMER, MetaCyc_GHLH_2881_MONOMER, MetaCyc_GHLH_2949_MONOMER, MetaCyc_GHLH_3255_MONOMER